A KEGG organism pathway
Organism: Proteus mirabilis CYPV1 (Prokaryotes > Bacteria > Enterobacteria > Proteus)
Projected from a reference pathway through KEGG orthologs, so not all of it need apply to this organism.
Only part of this genome's gene assignments is listed here.

## Reactions
- D-Glucose 1-phosphate => dTDP-glucose. dTTP + D-Glucose 1-phosphate <=> Diphosphate + dTDP-glucose (R02328, EC 2.7.7.24). Catalysed by glucose-1-phosphate thymidylyltransferase: AOB99_01025.
- dTDP-glucose => dTDP-4-oxo-6-deoxy-D-glucose. dTDP-glucose <=> dTDP-4-oxo-6-deoxy-D-glucose + H2O (R06513, EC 4.2.1.46). Catalysed by dTDP-glucose 4,6-dehydratase: AOB99_01020.

Name of this pathway: Acarbose and validamycin biosynthesis - Proteus mirabilis CYPV1
KEGG pathway pvl00525
Class: Metabolism > Biosynthesis of other secondary metabolites
